Filifactor alocis ATCC 35896 (cgj-tang/MAMBO_MCMC_run): Citric Acid Cycle
Organism: Filifactor alocis ATCC 35896
5 reactions and 3 genes.
The model file names no subsystems; reactions are grouped by the subsystem or pathway that their identifiers have in BiGG, VMH, KEGG or MetaCyc, so a group may be only a fragment of its pathway.

1. malate dehydrogenase, EC 1.1.1.37
   (S)-malate(2-) + Nicotinamide adenine dinucleotide <-> proton + Nicotinamide adenine dinucleotide - reduced + Oxaloacetate  (cytosol)
   Genes: g.26890.CDS.1002 [g226] or g.26890.CDS.1002 [g226]

2. ITP oxaloacetate carboxy lyase adding ITP phosphoenolpyruvate forming, irreversible
   ITP(3-) + Oxaloacetate -> carbon dioxide + IDP(3-) + Phosphoenolpyruvate  (cytosol)
   Genes: g.26890.CDS.442 [g254]

3. phosphoenolpyruvate carboxykinase, EC 4.1.1.49
   ATP + Oxaloacetate <-> ADP + carbon dioxide + Phosphoenolpyruvate  (cytosol)
   Genes: 546269.3.peg.1511 [g276]

4. fumarate reductase, EC 1.3.99.1
   Fumarate + Menaquinol 8 -> Menaquinone 8 + Succinate  (cytosol)

5. succinate dehydrogenase, EC 1.3.5.2
   Flavin adenine dinucleotide oxidized + Succinate <-> Flavin adenine dinucleotide reduced + Fumarate  (cytosol)